One subsystem of EMBL GEMs Actinomyces polynesiensis MS2, a genome-scale metabolic model of Actinomyces polynesiensis MS2: 3 reactions and 2 genes.
The model file names no subsystems; reactions are grouped by the subsystem or pathway that their identifiers have in BiGG, VMH, KEGG or MetaCyc, so a group may be only a fragment of its pathway.

- N2-Acetyl-L-ornithine + H2O → Acetate + L Ornithine in the cytosol. Acetylornithine deacetylase (EC 3.5.1.14, 3.5.1.16), no gene assigned.
- 2-Oxoglutarate + L Ornithine → L-Glutamate + L-Glutamate 5-semialdehyde in the cytosol. Ornithine transaminase (EC 2.6.1.13), encoded by WP_082031438.1.
- L-Cysteine + H2O → H+ + Hydrogen sulfide + Ammonium + Pyruvate in the cytosol. Tryptophanase  L cysteine (EC 4.4.1.1, 4.4.1.28, 4.4.1.8), encoded by WP_082031645.1.

Genes: WP_082031438.1, WP_082031645.1

Subsystem: Amino acids and related molecules